# De Novo Triacylglycerol Biosynthesis TG(i-24:0/14:0/i-12:0) (SMP0104413, PW105453)

Organism: Mus musculus
Category: Metabolic

## Reactions and transport
1. NADH + Dihydroxyacetone phosphate + Hydrogen Ion => NAD + Glycerol 3-phosphate; catalysed by Glycerol-3-phosphate dehydrogenase [NAD(+)], cytoplasmic (Gpd1)
2. Isotetracosanoyl-CoA + Glycerol 3-phosphate => Coenzyme A + LPA(i-24:0/0:0); catalysed by Glycerol-3-phosphate acyltransferase 1, mitochondrial (Gpam)
3. Transport: LPA(i-24:0/0:0) [Mitochondrial Outer Membrane] => LPA(i-24:0/0:0) [Endoplasmic Reticulum Membrane]
4. LPA(i-24:0/0:0) + Tetradecanoyl-CoA => Coenzyme A + PA(i-24:0/14:0); catalysed by 1-acyl-sn-glycerol-3-phosphate acyltransferase beta (Agpat2)
5. Water + PA(i-24:0/14:0) => Phosphate + DG(i-24:0/14:0/0:0); catalysed by Phosphatidate phosphatase LPIN1 (Lpin1)
6. Isododecanoyl-CoA + DG(i-24:0/14:0/0:0) => Coenzyme A + TG(i-24:0/14:0/i-12:0); catalysed by Diacylglycerol O-acyltransferase 1 (Dgat1)

## Linked pathways
Glycolysis via Dihydroxyacetone phosphate

## Proteins
Diacylglycerol O-acyltransferase 1 (Dgat1, Q9Z2A7); Glycerol-3-phosphate acyltransferase 1, mitochondrial (Gpam, Q61586); Phosphatidate phosphatase LPIN1 (Lpin1, Q91ZP3); 1-acyl-sn-glycerol-3-phosphate acyltransferase beta (Agpat2, Q8K3K7); Glycerol-3-phosphate dehydrogenase [NAD(+)], cytoplasmic (Gpd1, P13707)

## Metabolites
Coenzyme A; DG(i-24:0/14:0/0:0); Dihydroxyacetone phosphate; Glycerol 3-phosphate; Hydrogen Ion; Isododecanoyl-CoA; Isotetracosanoyl-CoA; LPA(i-24:0/0:0); NAD; NADH; PA(i-24:0/14:0); Phosphate; TG(i-24:0/14:0/i-12:0); Tetradecanoyl-CoA; Water

## Summary
A triglyceride (TG, triacylglycerol, TAG, or triacylglyceride) is an ester derived from glycerol and three fatty acids. Triglycerides are the main constituents of body fat in humans and other animals, as well as vegetable fat. They are also present in the blood to enable the bidirectional transference of adipose fat and blood glucose from the liver, and are a major component of human skin oils (Wikipedia). De novo biosynthesis of triglycerides is also known as the phosphatidic acid pathway, and it is mainly associated with the liver and adipose tissue. All membrane-localized enzymes are coloured dark green in the image. First, dihydroxyacetone phosphate (or glycerone phosphate) from glycolysis is used by the cytosolic enzyme glycerol-3-phosphate dehydrogenase [NAD(+)] to synthesize sn-glycerol 3-phosphate. Second, the mitochondrial outer membrane enzyme glycerol-3-phosphate acyltransferase esterifies an acyl-group to the sn-1 position of sn-glycerol 3-phosphate to form 1-acyl-sn-glycerol 3-phosphate (lysophosphatidic acid or LPA). The next three steps are localized to the endoplasmic reticulum membrane. The enzyme 1-acyl-sn-glycerol-3-phosphate acyltransferase converts LPA into phosphatidic acid (1,2-diacyl-sn-glycerol 3-phosphate) by esterifying an acyl-group to the sn-2 position of the glycerol backbone. Next, magnesium-dependent phosphatidate phosphatase catalyzes the conversion of phosphatidic acid into diacylglycerol. Last, the enzyme diacylglycerol O-acyltransferase synthesizes triacylglycerol from diacylglycerol and a fatty acyl-CoA.